TRANSPORT, EXTRACELLULAR in an organism or community that the file does not name (part 4 of 6)
Subsystem of reduced_model_S22 (LewisLabUCSD/iCHO3K), a genome-scale metabolic model of an organism or community that the file does not name. It holds 893 reactions and 203 genes.

449. Amino Acid-Polyamine-Organocation (APC) TCDB:2.A.3.8.1 (r1596)
   l-isoleucine [cytosol] + l-serine [extracellular space] ⇌ l-serine [cytosol] + l-isoleucine [extracellular space]
   Genes: Slc7a5

450. Amino Acid-Polyamine-Organocation (APC) TCDB:2.A.3.8.1 (r1607)
   l-isoleucine [cytosol] + l-methionine [extracellular space] ⇌ l-methionine [cytosol] + l-isoleucine [extracellular space]
   Genes: Slc7a5

451. Amino Acid-Polyamine-Organocation (APC) TCDB:2.A.3.8.1 (r1617)
   l-isoleucine [cytosol] + l-tryptophan [extracellular space] ⇌ l-tryptophan [cytosol] + l-isoleucine [extracellular space]
   Genes: Slc7a5

452. Amino Acid-Polyamine-Organocation (Apc) Tcdb:2.A.3.8.1 (r1626)
   l-isoleucine [cytosol] + l-phenylalanine [extracellular space] ⇌ l-phenylalanine [cytosol] + l-isoleucine [extracellular space]
   Genes: Slc7a5

453. Amino Acid-Polyamine-Organocation (APC) TCDB:2.A.3.8.1 (r1634)
   l-isoleucine [cytosol] + l-tyrosine [extracellular space] ⇌ l-tyrosine [cytosol] + l-isoleucine [extracellular space]
   Genes: Slc7a5

454. Amino Acid-Polyamine-Organocation (Apc) Tcdb:2.A.3.8.1 (r1647)
   l-isoleucine [cytosol] + l-leucine [extracellular space] ⇌ l-leucine [cytosol] + l-isoleucine [extracellular space]
   Genes: Slc7a5

455. Amino Acid-Polyamine-Organocation (APC) TCDB:2.A.3.8.1 (r1652)
   l-isoleucine [cytosol] + l-proline [extracellular space] ⇌ l-proline [cytosol] + l-isoleucine [extracellular space]
   Genes: Slc7a5 and Slc3a2

456. Amino Acid-Polyamine-Organocation (APC) TCDB:2.A.3.8.1 (r1659)
   l-isoleucine [cytosol] + l-valine [extracellular space] ⇌ l-valine [cytosol] + l-isoleucine [extracellular space]
   Genes: Slc7a5 and Slc3a2

457. Amino Acid-Polyamine-Organocation (APC) TCDB:2.A.3.8.1 (r1661)
   l-isoleucine [cytosol] + l-threonine [extracellular space] ⇌ l-threonine [cytosol] + l-isoleucine [extracellular space]
   Genes: Slc7a5 and Slc3a2

458. Amino Acid-Polyamine-Organocation (APC) TCDB:2.A.3.8.1 (r1662)
   l-isoleucine [cytosol] + l-homoserine [extracellular space] ⇌ l-homoserine [cytosol] + l-isoleucine [extracellular space]
   Genes: Slc7a5 and Slc3a2

459. Amino Acid-Polyamine-Organocation (APC) TCDB:2.A.3.8.1 (r1595)
   l-homoserine [cytosol] + l-serine [extracellular space] ⇌ l-serine [cytosol] + l-homoserine [extracellular space]
   Genes: Slc7a5

460. Amino Acid-Polyamine-Organocation (APC) TCDB:2.A.3.8.1 (r1606)
   l-homoserine [cytosol] + l-methionine [extracellular space] ⇌ l-methionine [cytosol] + l-homoserine [extracellular space]
   Genes: Slc7a5

461. Amino Acid-Polyamine-Organocation (APC) TCDB:2.A.3.8.1 (r1616)
   l-homoserine [cytosol] + l-tryptophan [extracellular space] ⇌ l-tryptophan [cytosol] + l-homoserine [extracellular space]
   Genes: Slc7a5

462. Amino Acid-Polyamine-Organocation (APC) TCDB:2.A.3.8.1 (r1625)
   l-homoserine [cytosol] + l-phenylalanine [extracellular space] ⇌ l-phenylalanine [cytosol] + l-homoserine [extracellular space]
   Genes: Slc7a5

463. Amino Acid-Polyamine-Organocation (APC) TCDB:2.A.3.8.1 (r1633)
   l-homoserine [cytosol] + l-tyrosine [extracellular space] ⇌ l-tyrosine [cytosol] + l-homoserine [extracellular space]
   Genes: Slc7a5

464. Amino Acid-Polyamine-Organocation (APC) TCDB:2.A.3.8.1 (r1646)
   l-homoserine [cytosol] + l-leucine [extracellular space] ⇌ l-leucine [cytosol] + l-homoserine [extracellular space]
   Genes: Slc7a5 and Slc3a2

465. Amino Acid-Polyamine-Organocation (APC) TCDB:2.A.3.8.1 (r1651)
   l-homoserine [cytosol] + l-proline [extracellular space] ⇌ l-proline [cytosol] + l-homoserine [extracellular space]
   Genes: Slc7a5 and Slc3a2

466. Amino Acid-Polyamine-Organocation (APC) TCDB:2.A.3.8.1 (r1658)
   l-homoserine [cytosol] + l-valine [extracellular space] ⇌ l-valine [cytosol] + l-homoserine [extracellular space]
   Genes: Slc7a5 and Slc3a2

467. Amino Acid-Polyamine-Organocation (APC) TCDB:2.A.3.8.1 (r1660)
   l-homoserine [cytosol] + l-threonine [extracellular space] ⇌ l-threonine [cytosol] + l-homoserine [extracellular space]
   Genes: Slc7a5 and Slc3a2

468. Y+LAT2 Utilized transport (r1885)
   l-serine [cytosol] + sodium [extracellular space] + l-homoserine [extracellular space] → l-homoserine [cytosol] + sodium [cytosol] + l-serine [extracellular space]
   Genes: Slc7a6 and Slc3a2

469. Y+LAT2 Utilized transport (r1730)
   l-homoserine [cytosol] + sodium [extracellular space] + l-serine [extracellular space] → l-serine [cytosol] + sodium [cytosol] + l-homoserine [extracellular space]
   Genes: Slc7a6 and Slc3a2

470. Y+LAT2 Utilized transport (r1886)
   l-methionine [cytosol] + sodium [extracellular space] + l-homoserine [extracellular space] → l-homoserine [cytosol] + sodium [cytosol] + l-methionine [extracellular space]
   Genes: Slc7a6 and Slc3a2

471. Y+LAT2 Utilized transport (r1745)
   l-homoserine [cytosol] + sodium [extracellular space] + l-methionine [extracellular space] → l-methionine [cytosol] + sodium [cytosol] + l-homoserine [extracellular space]
   Genes: Slc7a6 and Slc3a2

472. Y+LAT2 Utilized transport (r1887)
   l-tryptophan [cytosol] + sodium [extracellular space] + l-homoserine [extracellular space] → l-homoserine [cytosol] + sodium [cytosol] + l-tryptophan [extracellular space]
   Genes: Slc7a6 and Slc3a2

473. Y+LAT2 Utilized transport (r1760)
   l-homoserine [cytosol] + sodium [extracellular space] + l-tryptophan [extracellular space] → l-tryptophan [cytosol] + sodium [cytosol] + l-homoserine [extracellular space]
   Genes: Slc7a6 and Slc3a2

474. Y+LAT2 Utilized transport (r1888)
   l-phenylalanine [cytosol] + sodium [extracellular space] + l-homoserine [extracellular space] → l-homoserine [cytosol] + sodium [cytosol] + l-phenylalanine [extracellular space]
   Genes: Slc7a6 and Slc3a2

475. Y+LAT2 Utilized transport (r1775)
   l-homoserine [cytosol] + sodium [extracellular space] + l-phenylalanine [extracellular space] → l-phenylalanine [cytosol] + sodium [cytosol] + l-homoserine [extracellular space]
   Genes: Slc7a6 and Slc3a2

476. Y+LAT2 Utilized transport (r1889)
   l-tyrosine [cytosol] + sodium [extracellular space] + l-homoserine [extracellular space] → l-homoserine [cytosol] + sodium [cytosol] + l-tyrosine [extracellular space]
   Genes: Slc7a6 and Slc3a2

477. Y+LAT2 Utilized transport (r1790)
   l-homoserine [cytosol] + sodium [extracellular space] + l-tyrosine [extracellular space] → l-tyrosine [cytosol] + sodium [cytosol] + l-homoserine [extracellular space]
   Genes: Slc7a6 and Slc3a2

478. Y+LAT2 Utilized transport (r1891)
   l-leucine [cytosol] + sodium [extracellular space] + l-homoserine [extracellular space] → l-homoserine [cytosol] + l-leucine [extracellular space] + sodium [cytosol]
   Genes: Slc7a6 and Slc3a2

479. Y+LAT2 Utilized transport (r1820)
   l-homoserine [cytosol] + l-leucine [extracellular space] + sodium [extracellular space] → l-leucine [cytosol] + sodium [cytosol] + l-homoserine [extracellular space]
   Genes: Slc7a6 and Slc3a2

480. Y+LAT2 Utilized transport (r1892)
   l-proline [cytosol] + sodium [extracellular space] + l-homoserine [extracellular space] → l-homoserine [cytosol] + sodium [cytosol] + l-proline [extracellular space]
   Genes: Slc7a6 and Slc3a2

481. Y+LAT2 Utilized transport (r1835)
   l-homoserine [cytosol] + sodium [extracellular space] + l-proline [extracellular space] → l-proline [cytosol] + sodium [cytosol] + l-homoserine [extracellular space]
   Genes: Slc7a6 and Slc3a2

482. Y+LAT2 Utilized transport (r1894)
   l-valine [cytosol] + sodium [extracellular space] + l-homoserine [extracellular space] → l-homoserine [cytosol] + sodium [cytosol] + l-valine [extracellular space]
   Genes: Slc7a6 and Slc3a2

483. Y+LAT2 Utilized transport (r1865)
   l-homoserine [cytosol] + sodium [extracellular space] + l-valine [extracellular space] → l-valine [cytosol] + sodium [cytosol] + l-homoserine [extracellular space]
   Genes: Slc7a6 and Slc3a2

484. Y+LAT2 Utilized transport (r1895)
   l-threonine [cytosol] + sodium [extracellular space] + l-homoserine [extracellular space] → l-homoserine [cytosol] + sodium [cytosol] + l-threonine [extracellular space]
   Genes: Slc7a6 and Slc3a2

485. Y+LAT2 Utilized transport (r1880)
   l-homoserine [cytosol] + sodium [extracellular space] + l-threonine [extracellular space] → l-threonine [cytosol] + sodium [cytosol] + l-homoserine [extracellular space]
   Genes: Slc7a6 and Slc3a2

486. Y+LAT2 Utilized transport (r1896)
   l-isoleucine [cytosol] + sodium [extracellular space] + l-homoserine [extracellular space] → l-homoserine [cytosol] + sodium [cytosol] + l-isoleucine [extracellular space]
   Genes: Slc7a6 and Slc3a2

487. Y+LAT2 Utilized transport (r1911)
   l-homoserine [cytosol] + sodium [extracellular space] + l-isoleucine [extracellular space] → l-isoleucine [cytosol] + sodium [cytosol] + l-homoserine [extracellular space]
   Genes: Slc7a6 and Slc3a2

488. Y+LAT2 Utilized transport (r1982)
   l-lysinium(1+) [cytosol] + sodium [extracellular space] + l-homoserine [extracellular space] → l-homoserine [cytosol] + sodium [cytosol] + l-lysinium(1+) [extracellular space]
   Genes: Slc7a6 and Slc3a2

489. Amino Acid-Polyamine-Organocation (APC) TCDB:2.A.3.8.15 (r2006)
   l-homoserine [cytosol] + l-lysinium(1+) [extracellular space] → l-lysinium(1+) [cytosol] + l-homoserine [extracellular space]
   Genes: (Slc7a6 or Slc7a9) and Slc3a2

490. Y+LAT2 Utilized transport (r1984)
   ornithine [cytosol] + sodium [extracellular space] + l-homoserine [extracellular space] → ornithine [extracellular space] + l-homoserine [cytosol] + sodium [cytosol]
   Genes: Slc7a6 and Slc3a2

491. Amino Acid-Polyamine-Organocation (APC) TCDB:2.A.3.8.15 (r2022)
   l-homoserine [cytosol] + l-argininium(1+) [extracellular space] → l-argininium(1+) [cytosol] + l-homoserine [extracellular space]
   Genes: (Slc7a6 or Slc7a9) and Slc3a2

492. Y+LAT2 Utilized transport (r1985)
   l-histidine [cytosol] + sodium [extracellular space] + l-homoserine [extracellular space] → l-homoserine [cytosol] + sodium [cytosol] + l-histidine [extracellular space]
   Genes: Slc7a6 and Slc3a2

493. Amino Acid-Polyamine-Organocation (APC) TCDB:2.A.3.8.15 (r2043)
   l-serine [cytosol] + l-histidine [extracellular space] → l-histidine [cytosol] + l-serine [extracellular space]
   Genes: (Slc7a6 or Slc7a9) and Slc3a2

494. Y+LAT2 Utilized transport (r1930)
   l-histidine [cytosol] + sodium [extracellular space] + l-serine [extracellular space] → l-serine [cytosol] + sodium [cytosol] + l-histidine [extracellular space]
   Genes: Slc7a6 and Slc3a2

495. Amino Acid-Polyamine-Organocation (APC) TCDB:2.A.3.8.15 (r2044)
   l-methionine [cytosol] + l-histidine [extracellular space] → l-histidine [cytosol] + l-methionine [extracellular space]
   Genes: (Slc7a6 or Slc7a9) and Slc3a2

496. Y+LAT2 Utilized transport (r1935)
   l-histidine [cytosol] + sodium [extracellular space] + l-methionine [extracellular space] → l-methionine [cytosol] + sodium [cytosol] + l-histidine [extracellular space]
   Genes: Slc7a6 and Slc3a2

497. Amino Acid-Polyamine-Organocation (APC) TCDB:2.A.3.8.15 (r2045)
   l-tryptophan [cytosol] + l-histidine [extracellular space] → l-histidine [cytosol] + l-tryptophan [extracellular space]
   Genes: (Slc7a6 or Slc7a9) and Slc3a2

498. Y+LAT2 Utilized transport (r1940)
   l-histidine [cytosol] + sodium [extracellular space] + l-tryptophan [extracellular space] → l-tryptophan [cytosol] + sodium [cytosol] + l-histidine [extracellular space]
   Genes: Slc7a6 and Slc3a2

499. Amino Acid-Polyamine-Organocation (APC) TCDB:2.A.3.8.15 (r2047)
   l-tyrosine [cytosol] + l-histidine [extracellular space] → l-histidine [cytosol] + l-tyrosine [extracellular space]
   Genes: (Slc7a6 or Slc7a9) and Slc3a2

500. Y+LAT2 Utilized transport (r1945)
   l-histidine [cytosol] + sodium [extracellular space] + l-phenylalanine [extracellular space] → l-phenylalanine [cytosol] + sodium [cytosol] + l-histidine [extracellular space]
   Genes: Slc7a6 and Slc3a2

501. Amino Acid-Polyamine-Organocation (APC) TCDB:2.A.3.8.15 (r2049)
   l-leucine [cytosol] + l-histidine [extracellular space] → l-histidine [cytosol] + l-leucine [extracellular space]
   Genes: (Slc7a6 or Slc7a9) and Slc3a2

502. Y+LAT2 Utilized transport (r1950)
   l-histidine [cytosol] + sodium [extracellular space] + l-tyrosine [extracellular space] → l-tyrosine [cytosol] + sodium [cytosol] + l-histidine [extracellular space]
   Genes: Slc7a6 and Slc3a2

503. Amino Acid-Polyamine-Organocation (APC) TCDB:2.A.3.8.15 (r2050)
   l-proline [cytosol] + l-histidine [extracellular space] → l-histidine [cytosol] + l-proline [extracellular space]
   Genes: (Slc7a6 or Slc7a9) and Slc3a2

504. Y+LAT2 Utilized transport (r1960)
   l-histidine [cytosol] + l-leucine [extracellular space] + sodium [extracellular space] → l-leucine [cytosol] + sodium [cytosol] + l-histidine [extracellular space]
   Genes: Slc7a6 and Slc3a2

505. Amino Acid-Polyamine-Organocation (APC) TCDB:2.A.3.8.15 (r2052)
   l-valine [cytosol] + l-histidine [extracellular space] → l-histidine [cytosol] + l-valine [extracellular space]
   Genes: (Slc7a6 or Slc7a9) and Slc3a2

506. Y+LAT2 Utilized transport (r1965)
   l-histidine [cytosol] + sodium [extracellular space] + l-proline [extracellular space] → l-proline [cytosol] + sodium [cytosol] + l-histidine [extracellular space]
   Genes: Slc7a6 and Slc3a2

507. Amino Acid-Polyamine-Organocation (APC) TCDB:2.A.3.8.15 (r2053)
   l-threonine [cytosol] + l-histidine [extracellular space] → l-histidine [cytosol] + l-threonine [extracellular space]
   Genes: (Slc7a6 or Slc7a9) and Slc3a2

508. Y+LAT2 Utilized transport (r1975)
   l-histidine [cytosol] + sodium [extracellular space] + l-valine [extracellular space] → l-valine [cytosol] + sodium [cytosol] + l-histidine [extracellular space]
   Genes: Slc7a6 and Slc3a2

509. Amino Acid-Polyamine-Organocation (APC) TCDB:2.A.3.8.15 (r2054)
   l-homoserine [cytosol] + l-histidine [extracellular space] → l-histidine [cytosol] + l-homoserine [extracellular space]
   Genes: (Slc7a6 or Slc7a9) and Slc3a2

510. Y+LAT2 Utilized transport (r1980)
   l-histidine [cytosol] + sodium [extracellular space] + l-threonine [extracellular space] → l-threonine [cytosol] + sodium [cytosol] + l-histidine [extracellular space]
   Genes: Slc7a6 and Slc3a2

511. Amino Acid-Polyamine-Organocation (APC) TCDB:2.A.3.8.15 (r2055)
   l-isoleucine [cytosol] + l-histidine [extracellular space] → l-histidine [cytosol] + l-isoleucine [extracellular space]
   Genes: (Slc7a6 or Slc7a9) and Slc3a2

512. Y+LAT2 Utilized transport (r1990)
   l-histidine [cytosol] + sodium [extracellular space] + l-isoleucine [extracellular space] → l-isoleucine [cytosol] + sodium [cytosol] + l-histidine [extracellular space]
   Genes: Slc7a6 and Slc3a2

513. Y+LAT2 Utilized transport (r1731)
   l-isoleucine [cytosol] + sodium [extracellular space] + l-serine [extracellular space] → l-serine [cytosol] + sodium [cytosol] + l-isoleucine [extracellular space]
   Genes: Slc7a6 and Slc3a2

514. Y+LAT2 Utilized transport (r1900)
   l-serine [cytosol] + sodium [extracellular space] + l-isoleucine [extracellular space] → l-isoleucine [cytosol] + sodium [cytosol] + l-serine [extracellular space]
   Genes: Slc7a6 and Slc3a2

515. Y+LAT2 Utilized transport (r1746)
   l-isoleucine [cytosol] + sodium [extracellular space] + l-methionine [extracellular space] → l-methionine [cytosol] + sodium [cytosol] + l-isoleucine [extracellular space]
   Genes: Slc7a6 and Slc3a2

516. Y+LAT2 Utilized transport (r1901)
   l-methionine [cytosol] + sodium [extracellular space] + l-isoleucine [extracellular space] → l-isoleucine [cytosol] + sodium [cytosol] + l-methionine [extracellular space]
   Genes: Slc7a6 and Slc3a2

517. Y+LAT2 Utilized transport (r1761)
   l-isoleucine [cytosol] + sodium [extracellular space] + l-tryptophan [extracellular space] → l-tryptophan [cytosol] + sodium [cytosol] + l-isoleucine [extracellular space]
   Genes: Slc7a6 and Slc3a2

518. Y+LAT2 Utilized transport (r1902)
   l-tryptophan [cytosol] + sodium [extracellular space] + l-isoleucine [extracellular space] → l-isoleucine [cytosol] + sodium [cytosol] + l-tryptophan [extracellular space]
   Genes: Slc7a6 and Slc3a2

519. Y+LAT2 Utilized transport (r1776)
   l-isoleucine [cytosol] + sodium [extracellular space] + l-phenylalanine [extracellular space] → l-phenylalanine [cytosol] + sodium [cytosol] + l-isoleucine [extracellular space]
   Genes: Slc7a6 and Slc3a2

520. Y+LAT2 Utilized transport (r1903)
   l-phenylalanine [cytosol] + sodium [extracellular space] + l-isoleucine [extracellular space] → l-isoleucine [cytosol] + sodium [cytosol] + l-phenylalanine [extracellular space]
   Genes: Slc7a6 and Slc3a2

521. Y+LAT2 Utilized transport (r1791)
   l-isoleucine [cytosol] + sodium [extracellular space] + l-tyrosine [extracellular space] → l-tyrosine [cytosol] + sodium [cytosol] + l-isoleucine [extracellular space]
   Genes: Slc7a6 and Slc3a2

522. Y+LAT2 Utilized transport (r1904)
   l-tyrosine [cytosol] + sodium [extracellular space] + l-isoleucine [extracellular space] → l-isoleucine [cytosol] + sodium [cytosol] + l-tyrosine [extracellular space]
   Genes: Slc7a6 and Slc3a2

523. Y+LAT2 Utilized transport (r1821)
   l-isoleucine [cytosol] + l-leucine [extracellular space] + sodium [extracellular space] → l-leucine [cytosol] + sodium [cytosol] + l-isoleucine [extracellular space]
   Genes: Slc7a6 and Slc3a2

524. Y+LAT2 Utilized transport (r1906)
   l-leucine [cytosol] + sodium [extracellular space] + l-isoleucine [extracellular space] → l-isoleucine [cytosol] + l-leucine [extracellular space] + sodium [cytosol]
   Genes: Slc7a6 and Slc3a2

525. Y+LAT2 Utilized transport (r1836)
   l-isoleucine [cytosol] + sodium [extracellular space] + l-proline [extracellular space] → l-proline [cytosol] + sodium [cytosol] + l-isoleucine [extracellular space]
   Genes: Slc7a6 and Slc3a2

526. Y+LAT2 Utilized transport (r1907)
   l-proline [cytosol] + sodium [extracellular space] + l-isoleucine [extracellular space] → l-isoleucine [cytosol] + sodium [cytosol] + l-proline [extracellular space]
   Genes: Slc7a6 and Slc3a2

527. Y+LAT2 Utilized transport (r1866)
   l-isoleucine [cytosol] + sodium [extracellular space] + l-valine [extracellular space] → l-valine [cytosol] + sodium [cytosol] + l-isoleucine [extracellular space]
   Genes: Slc7a6 and Slc3a2

528. Y+LAT2 Utilized transport (r1909)
   l-valine [cytosol] + sodium [extracellular space] + l-isoleucine [extracellular space] → l-isoleucine [cytosol] + sodium [cytosol] + l-valine [extracellular space]
   Genes: Slc7a6 and Slc3a2

529. Y+LAT2 Utilized transport (r1881)
   l-isoleucine [cytosol] + sodium [extracellular space] + l-threonine [extracellular space] → l-threonine [cytosol] + sodium [cytosol] + l-isoleucine [extracellular space]
   Genes: Slc7a6 and Slc3a2

530. Y+LAT2 Utilized transport (r1910)
   l-threonine [cytosol] + sodium [extracellular space] + l-isoleucine [extracellular space] → l-isoleucine [cytosol] + sodium [cytosol] + l-threonine [extracellular space]
   Genes: Slc7a6 and Slc3a2

531. Amino Acid-Polyamine-Organocation (APC) TCDB:2.A.3.8.15 (r2007)
   l-isoleucine [cytosol] + l-lysinium(1+) [extracellular space] → l-lysinium(1+) [cytosol] + l-isoleucine [extracellular space]
   Genes: (Slc7a6 or Slc7a9) and Slc3a2

532. Y+LAT2 Utilized transport (r1987)
   l-lysinium(1+) [cytosol] + sodium [extracellular space] + l-isoleucine [extracellular space] → l-isoleucine [cytosol] + sodium [cytosol] + l-lysinium(1+) [extracellular space]
   Genes: Slc7a6 and Slc3a2

533. Amino Acid-Polyamine-Organocation (APC) TCDB:2.A.3.8.15 (r2023)
   l-isoleucine [cytosol] + l-argininium(1+) [extracellular space] → l-argininium(1+) [cytosol] + l-isoleucine [extracellular space]
   Genes: (Slc7a6 or Slc7a9) and Slc3a2

534. Y+LAT2 Utilized transport (r1989)
   ornithine [cytosol] + sodium [extracellular space] + l-isoleucine [extracellular space] → ornithine [extracellular space] + l-isoleucine [cytosol] + sodium [cytosol]
   Genes: Slc7a6 and Slc3a2

535. Amino Acid-Polyamine-Organocation (APC) TCDB:2.A.3.8.15 (r2039)
   ornithine [extracellular space] + l-isoleucine [cytosol] → ornithine [cytosol] + l-isoleucine [extracellular space]
   Genes: (Slc7a6 or Slc7a9) and Slc3a2

536. Y+LAT2 Utilized transport (r1991)
   l-citrulline [cytosol] + sodium [extracellular space] + l-isoleucine [extracellular space] → l-isoleucine [cytosol] + sodium [cytosol] + l-citrulline [extracellular space]
   Genes: Slc7a6 and Slc3a2

537. Y+LAT2 Utilized transport (r1929)
   ornithine [cytosol] + sodium [extracellular space] + l-serine [extracellular space] → ornithine [extracellular space] + l-serine [cytosol] + sodium [cytosol]
   Genes: Slc7a6 and Slc3a2

538. Amino Acid-Polyamine-Organocation (APC) TCDB:2.A.3.8.15 (r2027)
   ornithine [extracellular space] + l-serine [cytosol] → ornithine [cytosol] + l-serine [extracellular space]
   Genes: (Slc7a6 or Slc7a9) and Slc3a2

539. Y+LAT2 Utilized transport (r1934)
   ornithine [cytosol] + sodium [extracellular space] + l-methionine [extracellular space] → ornithine [extracellular space] + l-methionine [cytosol] + sodium [cytosol]
   Genes: Slc7a6 and Slc3a2

540. Amino Acid-Polyamine-Organocation (APC) TCDB:2.A.3.8.1 (r1585)
   l-methionine [cytosol] + l-serine [extracellular space] ⇌ l-serine [cytosol] + l-methionine [extracellular space]
   Genes: Slc7a5

541. Amino Acid-Polyamine-Organocation (APC) TCDB:2.A.3.8.1 (r1597)
   l-tryptophan [cytosol] + l-methionine [extracellular space] ⇌ l-methionine [cytosol] + l-tryptophan [extracellular space]
   Genes: Slc7a5

542. Amino Acid-Polyamine-Organocation (APC) TCDB:2.A.3.8.1 (r1599)
   l-tyrosine [cytosol] + l-methionine [extracellular space] ⇌ l-methionine [cytosol] + l-tyrosine [extracellular space]
   Genes: Slc7a5

543. Amino Acid-Polyamine-Organocation (APC) TCDB:2.A.3.8.1 (r1602)
   l-proline [cytosol] + l-methionine [extracellular space] ⇌ l-methionine [cytosol] + l-proline [extracellular space]
   Genes: Slc7a5

544. Amino Acid-Polyamine-Organocation (APC) TCDB:2.A.3.8.1 (r1604)
   l-valine [cytosol] + l-methionine [extracellular space] ⇌ l-methionine [cytosol] + l-valine [extracellular space]
   Genes: Slc7a5

545. Amino Acid-Polyamine-Organocation (APC) TCDB:2.A.3.8.1 (r1605)
   l-threonine [cytosol] + l-methionine [extracellular space] ⇌ l-methionine [cytosol] + l-threonine [extracellular space]
   Genes: Slc7a5

546. Y+LAT2 Utilized transport (r1720)
   l-methionine [cytosol] + sodium [extracellular space] + l-serine [extracellular space] → l-serine [cytosol] + sodium [cytosol] + l-methionine [extracellular space]
   Genes: Slc7a6 and Slc3a2

547. Y+LAT2 Utilized transport (r1735)
   l-serine [cytosol] + sodium [extracellular space] + l-methionine [extracellular space] → l-methionine [cytosol] + sodium [cytosol] + l-serine [extracellular space]
   Genes: Slc7a6 and Slc3a2

548. Y+LAT2 Utilized transport (r1751)
   l-methionine [cytosol] + sodium [extracellular space] + l-tryptophan [extracellular space] → l-tryptophan [cytosol] + sodium [cytosol] + l-methionine [extracellular space]
   Genes: Slc7a6 and Slc3a2

549. Y+LAT2 Utilized transport (r1736)
   l-tryptophan [cytosol] + sodium [extracellular space] + l-methionine [extracellular space] → l-methionine [cytosol] + sodium [cytosol] + l-tryptophan [extracellular space]
   Genes: Slc7a6 and Slc3a2

550. Y+LAT2 Utilized transport (r1766)
   l-methionine [cytosol] + sodium [extracellular space] + l-phenylalanine [extracellular space] → l-phenylalanine [cytosol] + sodium [cytosol] + l-methionine [extracellular space]
   Genes: Slc7a6 and Slc3a2

551. Y+LAT2 Utilized transport (r1737)
   l-phenylalanine [cytosol] + sodium [extracellular space] + l-methionine [extracellular space] → l-methionine [cytosol] + sodium [cytosol] + l-phenylalanine [extracellular space]
   Genes: Slc7a6 and Slc3a2

552. Y+LAT2 Utilized transport (r1781)
   l-methionine [cytosol] + sodium [extracellular space] + l-tyrosine [extracellular space] → l-tyrosine [cytosol] + sodium [cytosol] + l-methionine [extracellular space]
   Genes: Slc7a6 and Slc3a2

553. Y+LAT2 Utilized transport (r1738)
   l-tyrosine [cytosol] + sodium [extracellular space] + l-methionine [extracellular space] → l-methionine [cytosol] + sodium [cytosol] + l-tyrosine [extracellular space]
   Genes: Slc7a6 and Slc3a2

554. Y+LAT2 Utilized transport (r1811)
   l-methionine [cytosol] + l-leucine [extracellular space] + sodium [extracellular space] → l-leucine [cytosol] + sodium [cytosol] + l-methionine [extracellular space]
   Genes: Slc7a6 and Slc3a2

555. transport of L-Valine by LAT1 in association with 4F2hc, across the apical surface of the memebranes and Amino Acid-Polyamine-Organocation (APC) TCDB:2.A.3.8.1 (VALLAT1tc)
   l-leucine [cytosol] + l-valine [extracellular space] ⇌ l-valine [cytosol] + l-leucine [extracellular space]
   Genes: Slc7a5 and Slc3a2

556. Amino Acid-Polyamine-Organocation (APC) TCDB:2.A.3.8.1 (r1590)
   l-leucine [cytosol] + l-serine [extracellular space] ⇌ l-serine [cytosol] + l-leucine [extracellular space]
   Genes: Slc7a5

557. Amino Acid-Polyamine-Organocation (APC) TCDB:2.A.3.8.1 (r1611)
   l-leucine [cytosol] + l-tryptophan [extracellular space] ⇌ l-tryptophan [cytosol] + l-leucine [extracellular space]
   Genes: Slc7a5

558. Amino Acid-Polyamine-Organocation (Apc) Tcdb:2.A.3.8.1 (r1620)
   l-leucine [cytosol] + l-phenylalanine [extracellular space] ⇌ l-phenylalanine [cytosol] + l-leucine [extracellular space]
   Genes: Slc7a5

559. Amino Acid-Polyamine-Organocation (APC) TCDB:2.A.3.8.1 (r1628)
   l-leucine [cytosol] + l-tyrosine [extracellular space] ⇌ l-tyrosine [cytosol] + l-leucine [extracellular space]
   Genes: Slc7a5

560. Amino Acid-Polyamine-Organocation (APC) TCDB:2.A.3.8.1 (r1642)
   l-proline [cytosol] + l-leucine [extracellular space] ⇌ l-leucine [cytosol] + l-proline [extracellular space]
   Genes: Slc7a5 and Slc3a2

561. Amino Acid-Polyamine-Organocation (Apc) Tcdb:2.A.3.8.1 (r1644)
   l-valine [cytosol] + l-leucine [extracellular space] ⇌ l-leucine [cytosol] + l-valine [extracellular space]
   Genes: Slc7a5

562. Amino Acid-Polyamine-Organocation (APC) TCDB:2.A.3.8.1 (r1645)
   l-threonine [cytosol] + l-leucine [extracellular space] ⇌ l-leucine [cytosol] + l-threonine [extracellular space]
   Genes: Slc7a5 and Slc3a2

563. Y+LAT2 Utilized transport (r1725)
   l-leucine [cytosol] + sodium [extracellular space] + l-serine [extracellular space] → l-serine [cytosol] + l-leucine [extracellular space] + sodium [cytosol]
   Genes: Slc7a6 and Slc3a2

564. Y+LAT2 Utilized transport (r1810)
   l-serine [cytosol] + l-leucine [extracellular space] + sodium [extracellular space] → l-leucine [cytosol] + sodium [cytosol] + l-serine [extracellular space]
   Genes: Slc7a6 and Slc3a2

565. Y+LAT2 Utilized transport (r1740)
   l-leucine [cytosol] + sodium [extracellular space] + l-methionine [extracellular space] → l-methionine [cytosol] + l-leucine [extracellular space] + sodium [cytosol]
   Genes: Slc7a6 and Slc3a2

566. Y+LAT2 Utilized transport (r1812)
   l-tryptophan [cytosol] + l-leucine [extracellular space] + sodium [extracellular space] → l-leucine [cytosol] + sodium [cytosol] + l-tryptophan [extracellular space]
   Genes: Slc7a6 and Slc3a2

567. Y+LAT2 Utilized transport (r1755)
   l-leucine [cytosol] + sodium [extracellular space] + l-tryptophan [extracellular space] → l-tryptophan [cytosol] + l-leucine [extracellular space] + sodium [cytosol]
   Genes: Slc7a6 and Slc3a2

568. Y+LAT2 Utilized transport (r1813)
   l-phenylalanine [cytosol] + l-leucine [extracellular space] + sodium [extracellular space] → l-leucine [cytosol] + sodium [cytosol] + l-phenylalanine [extracellular space]
   Genes: Slc7a6 and Slc3a2

569. Y+LAT2 Utilized transport (r1770)
   l-leucine [cytosol] + sodium [extracellular space] + l-phenylalanine [extracellular space] → l-phenylalanine [cytosol] + l-leucine [extracellular space] + sodium [cytosol]
   Genes: Slc7a6 and Slc3a2

570. Y+LAT2 Utilized transport (r1814)
   l-tyrosine [cytosol] + l-leucine [extracellular space] + sodium [extracellular space] → l-leucine [cytosol] + sodium [cytosol] + l-tyrosine [extracellular space]
   Genes: Slc7a6 and Slc3a2

571. Y+LAT2 Utilized transport (r1785)
   l-leucine [cytosol] + sodium [extracellular space] + l-tyrosine [extracellular space] → l-tyrosine [cytosol] + l-leucine [extracellular space] + sodium [cytosol]
   Genes: Slc7a6 and Slc3a2

572. Y+LAT2 Utilized transport (r1816)
   l-proline [cytosol] + l-leucine [extracellular space] + sodium [extracellular space] → l-leucine [cytosol] + sodium [cytosol] + l-proline [extracellular space]
   Genes: Slc7a6 and Slc3a2

573. Y+LAT2 Utilized transport (r1831)
   l-leucine [cytosol] + sodium [extracellular space] + l-proline [extracellular space] → l-proline [cytosol] + l-leucine [extracellular space] + sodium [cytosol]
   Genes: Slc7a6 and Slc3a2

574. Y+LAT2 Utilized transport (r1818)
   l-valine [cytosol] + l-leucine [extracellular space] + sodium [extracellular space] → l-leucine [cytosol] + sodium [cytosol] + l-valine [extracellular space]
   Genes: Slc7a6 and Slc3a2

575. Y+LAT2 Utilized transport (r1861)
   l-leucine [cytosol] + sodium [extracellular space] + l-valine [extracellular space] → l-valine [cytosol] + l-leucine [extracellular space] + sodium [cytosol]
   Genes: Slc7a6 and Slc3a2

576. Y+LAT2 Utilized transport (r1819)
   l-threonine [cytosol] + l-leucine [extracellular space] + sodium [extracellular space] → l-leucine [cytosol] + sodium [cytosol] + l-threonine [extracellular space]
   Genes: Slc7a6 and Slc3a2

577. Y+LAT2 Utilized transport (r1876)
   l-leucine [cytosol] + sodium [extracellular space] + l-threonine [extracellular space] → l-threonine [cytosol] + l-leucine [extracellular space] + sodium [cytosol]
   Genes: Slc7a6 and Slc3a2

578. L-serine/L-threonine Na-dependent exchange (Ser-L in) (SERTHRNaEx)
   l-threonine [cytosol] + sodium [extracellular space] + l-serine [extracellular space] → l-serine [cytosol] + sodium [cytosol] + l-threonine [extracellular space]
   Genes: Slc1a5

579. L-serine/L-threonine Na-dependent exchange (Thr-L in) (THRSERNaEx)
   l-serine [cytosol] + sodium [extracellular space] + l-threonine [extracellular space] → l-threonine [cytosol] + sodium [cytosol] + l-serine [extracellular space]
   Genes: Slc1a5

580. Amino Acid-Polyamine-Organocation (APC) TCDB:2.A.3.8.1 (r1586)
   l-tryptophan [cytosol] + l-serine [extracellular space] ⇌ l-serine [cytosol] + l-tryptophan [extracellular space]
   Genes: Slc7a5

581. Amino Acid-Polyamine-Organocation (APC) TCDB:2.A.3.8.1 (r1588)
   l-tyrosine [cytosol] + l-serine [extracellular space] ⇌ l-serine [cytosol] + l-tyrosine [extracellular space]
   Genes: Slc7a5

582. Amino Acid-Polyamine-Organocation (APC) TCDB:2.A.3.8.1 (r1591)
   l-proline [cytosol] + l-serine [extracellular space] ⇌ l-serine [cytosol] + l-proline [extracellular space]
   Genes: Slc7a5

583. Amino Acid-Polyamine-Organocation (APC) TCDB:2.A.3.8.1 (r1612)
   l-proline [cytosol] + l-tryptophan [extracellular space] ⇌ l-tryptophan [cytosol] + l-proline [extracellular space]
   Genes: Slc7a5

584. Amino Acid-Polyamine-Organocation (APC) TCDB:2.A.3.8.1 (r1621)
   l-proline [cytosol] + l-phenylalanine [extracellular space] ⇌ l-phenylalanine [cytosol] + l-proline [extracellular space]
   Genes: Slc7a5

585. Amino Acid-Polyamine-Organocation (Apc) Tcdb:2.A.3.8.1 (r1618)
   l-tyrosine [cytosol] + l-phenylalanine [extracellular space] ⇌ l-phenylalanine [cytosol] + l-tyrosine [extracellular space]
   Genes: Slc7a5

586. Amino Acid-Polyamine-Organocation (Apc) Tcdb:2.A.3.8.1 (r1623)
   l-valine [cytosol] + l-phenylalanine [extracellular space] ⇌ l-phenylalanine [cytosol] + l-valine [extracellular space]
   Genes: Slc7a5

587. Amino Acid-Polyamine-Organocation (Apc) Tcdb:2.A.3.8.1 (r1624)
   l-threonine [cytosol] + l-phenylalanine [extracellular space] ⇌ l-phenylalanine [cytosol] + l-threonine [extracellular space]
   Genes: Slc7a5

588. Y+LAT2 Utilized transport (r1722)
   l-phenylalanine [cytosol] + sodium [extracellular space] + l-serine [extracellular space] → l-serine [cytosol] + sodium [cytosol] + l-phenylalanine [extracellular space]
   Genes: Slc7a6 and Slc3a2

589. Y+LAT2 Utilized transport (r1765)
   l-serine [cytosol] + sodium [extracellular space] + l-phenylalanine [extracellular space] → l-phenylalanine [cytosol] + sodium [cytosol] + l-serine [extracellular space]
   Genes: Slc7a6 and Slc3a2

590. Y+LAT2 Utilized transport (r1752)
   l-phenylalanine [cytosol] + sodium [extracellular space] + l-tryptophan [extracellular space] → l-tryptophan [cytosol] + sodium [cytosol] + l-phenylalanine [extracellular space]
   Genes: Slc7a6 and Slc3a2

591. Y+LAT2 Utilized transport (r1767)
   l-tryptophan [cytosol] + sodium [extracellular space] + l-phenylalanine [extracellular space] → l-phenylalanine [cytosol] + sodium [cytosol] + l-tryptophan [extracellular space]
   Genes: Slc7a6 and Slc3a2

592. Y+LAT2 Utilized transport (r1783)
   l-phenylalanine [cytosol] + sodium [extracellular space] + l-tyrosine [extracellular space] → l-tyrosine [cytosol] + sodium [cytosol] + l-phenylalanine [extracellular space]
   Genes: Slc7a6 and Slc3a2

593. Y+LAT2 Utilized transport (r1768)
   l-tyrosine [cytosol] + sodium [extracellular space] + l-phenylalanine [extracellular space] → l-phenylalanine [cytosol] + sodium [cytosol] + l-tyrosine [extracellular space]
   Genes: Slc7a6 and Slc3a2

594. Y+LAT2 Utilized transport (r1828)
   l-phenylalanine [cytosol] + sodium [extracellular space] + l-proline [extracellular space] → l-proline [cytosol] + sodium [cytosol] + l-phenylalanine [extracellular space]
   Genes: Slc7a6 and Slc3a2

595. Y+LAT2 Utilized transport (r1771)
   l-proline [cytosol] + sodium [extracellular space] + l-phenylalanine [extracellular space] → l-phenylalanine [cytosol] + sodium [cytosol] + l-proline [extracellular space]
   Genes: Slc7a6 and Slc3a2

596. Y+LAT2 Utilized transport (r1858)
   l-phenylalanine [cytosol] + sodium [extracellular space] + l-valine [extracellular space] → l-valine [cytosol] + sodium [cytosol] + l-phenylalanine [extracellular space]
   Genes: Slc7a6 and Slc3a2

597. Y+LAT2 Utilized transport (r1773)
   l-valine [cytosol] + sodium [extracellular space] + l-phenylalanine [extracellular space] → l-phenylalanine [cytosol] + sodium [cytosol] + l-valine [extracellular space]
   Genes: Slc7a6 and Slc3a2